# Aminoacyl-tRNA biosynthesis - Pseudomonas aeruginosa LES431
KEGG pathway pael00970
Organism: Pseudomonas aeruginosa LES431 (Prokaryotes > Bacteria > other Gammaproteobacteria > Pseudomonas)
Genes are placed on KEGG's reference pathway by orthology. The organism may not use every step.
Class: Genetic Information Processing > Translation

## Reactions
* L-Asparaginyl-tRNA(Asn) => L-Aspartyl-tRNA(Asn). L-Asparaginyl-tRNA(Asn) + L-Glutamate + Orthophosphate + ADP <=> L-Aspartyl-tRNA(Asn) + L-Glutamine + ATP + H2O (R04212, EC 6.3.5.6). Catalysed by aspartyl-tRNA(Asn)/glutamyl-tRNA(Gln) amidotransferase subunit A: T223_24830; aspartyl-tRNA(Asn)/glutamyl-tRNA(Gln) amidotransferase subunit B: gatB (T223_24835); aspartyl-tRNA(Asn)/glutamyl-tRNA(Gln) amidotransferase subunit C: T223_24825.
* Glutaminyl-tRNA => L-Glutamyl-tRNA(Gln). Glutaminyl-tRNA + L-Glutamate + Orthophosphate + ADP <=> L-Glutamyl-tRNA(Gln) + L-Glutamine + ATP + H2O (R03905, EC 6.3.5.7). Catalysed by aspartyl-tRNA(Asn)/glutamyl-tRNA(Gln) amidotransferase subunit A: T223_24830; aspartyl-tRNA(Asn)/glutamyl-tRNA(Gln) amidotransferase subunit B: gatB; aspartyl-tRNA(Asn)/glutamyl-tRNA(Gln) amidotransferase subunit C: T223_24825.
* L-Glutamate => L-Glutamyl-tRNA(Glu). tRNA(Glu) + L-Glutamate + ATP <=> L-Glutamyl-tRNA(Glu) + Diphosphate + AMP (R05578, EC 6.1.1.17). Catalysed by glutamyl-tRNA synthetase: T223_09690.

## Other genes on the map
* T223_03315: tRNA-Ala [K14218]
* T223_09695: tRNA-Ala [K14218]
* T223_09705: tRNA-Ala [K14218]
* T223_23800: tRNA-Ala [K14218]
* T223_25955: tRNA-Ala [K14218]
* T223_29475: tRNA-Ala [K14218]
* T223_01310: tRNA-Arg [K14219]
* T223_08475: tRNA-Arg [K14219]
* T223_18065: tRNA-Arg [K14219]
* T223_22535: tRNA-Arg [K14219]
* T223_22540: tRNA-Arg [K14219]
* T223_25355: tRNA-Arg [K14219]
* T223_09660: tRNA-Asn [K14220]
* T223_12925: tRNA-Asn [K14220]
* T223_25145: tRNA-Asn [K14220]
* T223_09050: tRNA-Asp [K14221]
* T223_09915: tRNA-Asp [K14221]
* T223_09920: tRNA-Asp [K14221]
* T223_17995: tRNA-Asp [K14221]
* T223_13920: tRNA-Cys [K14222]
* T223_25825: tRNA-Gln [K14223]
* T223_09700: tRNA-Glu [K14224]
* T223_09710: tRNA-Glu [K14224]
* T223_11330: tRNA-Glu [K14224]
* T223_03350: tRNA-Gly [K14225]
* T223_11335: tRNA-Gly [K14225]
* T223_11340: tRNA-Gly [K14225]
* T223_12920: tRNA-Gly [K14225]
* T223_13315: tRNA-Gly [K14225]
* T223_23550: tRNA-Gly [K14225]
* T223_18050: tRNA-His [K14226]
* T223_18060: tRNA-His [K14226]
* T223_03310: tRNA-Ile [K14227]
* T223_23805: tRNA-Ile [K14227]
* T223_25960: tRNA-Ile [K14227]
* T223_29480: tRNA-Ile [K14227]
* T223_05650: tRNA-Leu [K14228]
* T223_13980: tRNA-Leu [K14228]
* T223_18055: tRNA-Leu [K14228]
* T223_26265: tRNA-Leu [K14228]
* T223_27250: tRNA-Leu [K14228]
* T223_27255: tRNA-Leu [K14228]
* T223_22160: tRNA-Lys [K14229]
* T223_25135: tRNA-Lys [K14229]
* T223_02910: tRNA-Met [K14230]
* T223_22445: tRNA-Met [K14230]
* T223_25850: tRNA-Met [K14230]
* T223_26260: tRNA-Met [K14230]
* T223_28335: tRNA-Phe [K14231]
* T223_10245: tRNA-Pro [K14232]
* T223_11905: tRNA-Pro [K14232]
* T223_25140: tRNA-Pro [K14232]
* T223_11160: tRNA-Ser [K14233]
* T223_12740: tRNA-Ser [K14233]
* T223_22025: tRNA-Ser [K14233]
* T223_22545: tRNA-Ser [K14233]
* T223_03355: tRNA-Thr [K14234]
* T223_12930: tRNA-Thr [K14234]
* T223_25040: tRNA-Thr [K14234]
* T223_28395: tRNA-Thr [K14234]
* T223_03365: tRNA-Trp [K14235]
* T223_03345: tRNA-Tyr [K14236]
* T223_09045: tRNA-Val [K14237]
* T223_09910: tRNA-Val [K14237]
* T223_11630: tRNA-Val [K14237]
* T223_26555: tRNA-Sec [K14238]
